Phenylalanine, tyrosine, and tryptophan biosynthesis (aromatic amino acids) in Saccharomyces cerevisiae
Subsystem of Lahtvee2016 - Automatically generated model for S. cerevisiae - osmo600_3 (BioModels MODEL1511100017), a genome-scale metabolic model of Saccharomyces cerevisiae. It holds 33 reactions.

1. Aldehyde dehydrogenase [NAD(P)+] 1, EC 1.2.1.5
   NAD(+) + acetaldehyde + H2O → NADH + acetate  (cytosol)

2. Phospho-2-keto-3-deoxyheptonate aldolase, EC 2.5.1.54
   phosphoenolpyruvate + D-erythrose 4-phosphate + H2O → 2-dehydro-3-deoxy-D-arabino-heptonate 7-phosphate + phosphate  (cytosol)

3. 3-dehydroquinate synthase, EC 4.2.3.4
   2-dehydro-3-deoxy-D-arabino-heptonate 7-phosphate → 3-dehydroquinate + phosphate  (cytosol)

4. 3-dehydroquinate dehydratase, EC 4.2.1.10
   3-dehydroquinate → 3-dehydroshikimate + H2O  (cytosol)

5. Shikimate dehydrogenase, EC 1.1.1.25
   NADPH + 3-dehydroshikimate → NADP(+) + shikimate  (cytosol)

6. Magnesium-activated aldehyde dehydrogenase, cytosolic, EC 1.2.1.3
   NADP(+) + acetaldehyde + H2O → NADPH + acetate  (cytosol)

7. Prephenate dehydrogenase [NADP+], EC 1.3.1.13
   prephenate + NADP(+) → NADPH + 3-(4-hydroxyphenyl)pyruvate + CO2  (cytosol)

8. Aspartate aminotransferase, mitochondrial, EC 2.6.1.1
   L-glutamate + 3-(4-hydroxyphenyl)pyruvate ⇌ 2-oxoglutarate + L-tyrosine  (cytosol)

9. Aromatic amino acid aminotransferase 2, EC 2.6.1.-
   L-glutamate + phenylpyruvate ⇌ 2-oxoglutarate + L-phenylalanine  (cytosol)

10. Aromatic amino acid aminotransferase 1, EC 2.6.1.-
   L-glutamate + 3-(4-hydroxyphenyl)pyruvate → 2-oxoglutarate + L-tyrosine  (cytosol)

11. Shikimate kinase, EC 2.7.1.71
   ATP + shikimate → ADP + shikimate 3-phosphate  (cytosol)

12. 3-phosphoshikimate 1-carboxyvinyltransferase, EC 2.5.1.19
   phosphoenolpyruvate + shikimate 3-phosphate → 5-O-(1-carboxyvinyl)-3-phosphoshikimate + phosphate  (cytosol)

13. Chorismate synthase, EC 4.2.3.5
   5-O-(1-carboxyvinyl)-3-phosphoshikimate → chorismate + phosphate  (cytosol)

14. Chorismate mutase, EC 5.4.99.5
   chorismate → prephenate  (cytosol)

15. Prephenate dehydratase, EC 4.2.1.51
   prephenate → phenylpyruvate + CO2 + H2O  (cytosol)

16. Prephanate dehydrogenase, EC 1.3.1.12
   prephenate + NAD(+) → NADH + 3-(4-hydroxyphenyl)pyruvate + CO2  (cytosol)

17. Anthranilate synthase component 1, EC 4.1.3.27
   chorismate + L-glutamine → pyruvate + L-glutamate + anthranilate  (cytosol)

18. Anthranilate phosphoribosyltransferase, EC 2.4.2.18
   5-phospho-alpha-D-ribose 1-diphosphate + anthranilate → N-(5-phospho-D-ribosyl)anthranilate + diphosphate  (cytosol)

19. N-(5'-phosphoribosyl)anthranilate isomerase, EC 5.3.1.24
   N-(5-phospho-D-ribosyl)anthranilate → 1-(2-carboxyphenylamino)-1-deoxy-D-ribulose 5-phosphate  (cytosol)

20. Indole-3-glycerol phosphate synthase, EC 4.1.1.48
   1-(2-carboxyphenylamino)-1-deoxy-D-ribulose 5-phosphate → 1-(indol-3-yl)glycerol 3-phosphate + CO2 + H2O  (cytosol)

21. Tryptophan synthase, EC 4.2.1.20
   1-(indol-3-yl)glycerol 3-phosphate + L-serine → L-tryptophan + D-glyceraldehyde 3-phosphate + H2O  (cytosol)

22. Indoleamine 2,3-dioxygenase family protein, EC 1.13.11.-
   L-tryptophan + O2 → L-formylkynurenine  (cytosol)

23. Kynurenine formamidase, EC 3.5.1.9
   L-formylkynurenine + H2O → L-kynurenine + formate  (cytosol)

24. Kynurenine 3-monooxygenase, EC 1.14.13.9
   L-kynurenine + NADPH + O2 → 3-hydroxykynurenine + NADP(+) + H2O  (cytosol)

25. Kynureninase, EC 3.7.1.3
   3-hydroxykynurenine + H2O → L-alanine + 3-hydroxyanthranilate  (cytosol)

26. 3-hydroxyanthranilate 3,4-dioxygenase, EC 1.13.11.6
   3-hydroxyanthranilate + O2 → 2-amino-3-carboxymuconate semialdehyde  (cytosol)

27. Picolinic acid decarboxylase, EC 4.1.1.45
   2-amino-3-carboxymuconate semialdehyde → 2-aminomuconic 6-semialdehyde + CO2  (cytosol)

28. Hypothetical enzyme, EC 1.2.1.32
   NAD(+) + 2-aminomuconic 6-semialdehyde + H2O → NADH + 2-aminomuconate  (cytosol)

29. Hypothetical enzyme, EC 1.5.1.-
   NADPH + 2-aminomuconate + H2O → NADP(+) + 2-oxoadipate + NH3  (cytosol)

30. Kynureninase, EC 3.7.1.3
   L-kynurenine + H2O → L-alanine + anthranilate  (cytosol)

31. Catalase T, EC 1.11.1.6
   2 hydrogen peroxide → O2 + 2 H2O  (cytosol)

32. Potassium-activated aldehyde dehydrogenase, mitochondrial, EC 1.2.1.3
   NAD(+) [mitochondria] + acetaldehyde [mitochondria] + H2O [cytosol] → NADH [mitochondria] + acetate [mitochondria]

33. Potassium-activated aldehyde dehydrogenase, mitochondrial, EC 1.2.1.3
   NADP(+) [mitochondria] + acetaldehyde [mitochondria] + H2O [cytosol] → NADPH [mitochondria] + acetate [mitochondria]